De Novo Triacylglycerol Biosynthesis TG(15:0/24:0/18:3(9Z,12Z,15Z)) (SMP0151496, PW153165)

Organism: Bos taurus
Category: Metabolite Pathway / Metabolic
Propagated by homology from SMP0017095

Description
A triglyceride (TG, triacylglycerol, TAG, or triacylglyceride) is an ester derived from glycerol and three fatty acids. Triglycerides are the main constituents of body fat in humans and other animals, as well as vegetable fat. They are also present in the blood to enable the bidirectional transference of adipose fat and blood glucose from the liver, and are a major component of human skin oils. (Wikipedia) De novo biosynthesis of triglycerides is also known as the phosphatidic acid pathway, and it is mainly associated with the liver and adipose tissue. All membrane-localized enzymes are coloured dark green in the image. First, dihydroxyacetone phosphate (or glycerone phosphate) from glycolysis is used by the cytosolic enzyme glycerol-3-phosphate dehydrogenase [NAD(+)] to synthesize sn-glycerol 3-phosphate. Second, the mitochondrial outer membrane enzyme glycerol-3-phosphate acyltransferase esterifies an acyl-group to the sn-1 position of sn-glycerol 3-phosphate to form 1-acyl-sn-glycerol 3-phosphate (lysophosphatidic acid or LPA). The next three steps are localized to the endoplasmic reticulum membrane. The enzyme 1-acyl-sn-glycerol-3-phosphate acyltransferase converts LPA into phosphatidic acid (1,2-diacyl-sn-glycerol 3-phosphate) by esterifying an acyl-group to the sn-2 position of the glycerol backbone. Next, magnesium-dependent phosphatidate phosphatase catalyzes the conversion of phosphatidic acid into diacylglycerol. Last, the enzyme diacylglycerol O-acyltransferase synthesizes triacylglycerol from diacylglycerol and a fatty acyl-CoA.

Proteins
Glycerol-3-phosphate dehydrogenase [NAD(+)], cytoplasmic (GPD1, Q5EA88)

Metabolites
Coenzyme A; DG(15:0/24:0/0:0); Dihydroxyacetone phosphate; Glycerol 3-phosphate; Hydrogen Ion; LysoPA(15:0/0:0); NAD; NADH; PA(15:0/24:0); Pentadecanoyl-CoA; Phosphate; Tetracosanoyl-CoA  ; TG(15:0/24:0/18:3(9Z,12Z,15Z)); Water; α-Linolenoyl-CoA

Reactions among these elements
1. Dihydroxyacetone phosphate + NADH => Glycerol 3-phosphate + NAD; enzyme: Glycerol-3-phosphate dehydrogenase [NAD(+)], cytoplasmic (GPD1)
2. Pentadecanoyl-CoA + Glycerol 3-phosphate => Coenzyme A + LysoPA(15:0/0:0); enzyme: Glycerol-3-phosphate acyltransferase (GNPAT), glycerol-3-phosphate acyltransferase
3. LysoPA(15:0/0:0) + Tetracosanoyl-CoA   => Coenzyme A + PA(15:0/24:0); enzyme: 1-Acyl-sn-glycerol-3-phosphate acyltransferase (AGPAT1)
4. PA(15:0/24:0) + Water => DG(15:0/24:0/0:0) + Phosphate; enzyme: Phosphatidate phosphatase
5. DG(15:0/24:0/0:0) + α-Linolenoyl-CoA => TG(15:0/24:0/18:3(9Z,12Z,15Z)) + Coenzyme A; enzyme: Diacylglycerol O-acyltransferase

References
PMID 16305752, PMID 16276094, PMID 11860120, PMID 19393038, PMID 11827942, PMID 12077321